One subsystem of Path2Models BMID000000142293, a genome-scale metabolic model of Streptococcus pneumoniae gamPNI0373: 2 reactions and 2 genes.
The model assigns no subsystems; reactions are grouped by the KEGG pathway of their KEGG reaction, so a group may be only a fragment of its pathway. Arrows are two-way because the pipeline did not curate directions.

1. 1-hydroxymethylnaphthalene:NAD+ oxidoreductase, EC 1.1.1.1
   H(+) + NADH(2-) + 1-naphthaldehyde <=> (1-naphthyl)methanol + NAD(+)  (intracellular)
   Genes: HMPREF1038_00340 or HMPREF1038_02021

2. (2-naphthyl)methanol:NAD+ oxidoreductase, EC 1.1.1.1, 1.1.1.90
   H(+) + NADH(2-) + 2-naphthaldehyde <=> (2-naphthyl)methanol + NAD(+)  (intracellular)
   Genes: HMPREF1038_00340 or HMPREF1038_02021

Subsystem: Naphthalene degradation